Pathway: Mismatch repair - Cutibacterium acnes TypeIA2 P.acn33
KEGG pathway paz03430
Organism: Cutibacterium acnes TypeIA2 P.acn33 (Prokaryotes > Bacteria > Actinomycetota > Cutibacterium)
Genes are placed on KEGG's reference pathway by orthology. The organism may not use every step.
Class: Genetic Information Processing > Replication and repair

[Genes]
  TIA2EST2_06470: UvrD/REP helicase [K03657; EC 5.6.2.4]
  TIA2EST2_08550: ATP-dependent DNA helicase PcrA [K03657; EC 5.6.2.4]
  TIA2EST2_06445: DNA helicase II-like protein [K03657; EC 5.6.2.4]
  TIA2EST2_02780: exodeoxyribonuclease VII large subunit [K03601; EC 3.1.11.6]
  TIA2EST2_02775: exodeoxyribonuclease VII, small subunit [K03602; EC 3.1.11.6]
  TIA2EST2_10840: single-strand binding family protein [K03111]
  TIA2EST2_07965: single-strand binding family protein [K03111]
  dnaE (TIA2EST2_05620): DNA polymerase III subunit alpha [K02337; EC 2.7.7.7]
  TIA2EST2_00010: DNA polymerase III subunit beta [K02338; EC 2.7.7.7]
  TIA2EST2_00985: DNA polymerase III subunits gamma and tau [K02343; EC 2.7.7.7]
  TIA2EST2_04385: DNA polymerase III, delta subunit [K02340; EC 2.7.7.7]
  TIA2EST2_01185: DNA polymerase III, delta' subunit [K02341; EC 2.7.7.7]
  TIA2EST2_08405: exonuclease [K02342; EC 2.7.7.7]
  TIA2EST2_03570: hypothetical protein [K02342; EC 2.7.7.7]
  TIA2EST2_07895: DNA ligase (NAD(+)) [K01972; EC 6.5.1.2]
